One subsystem of JX_bin_23_pep (JianfengLiu1/Biohydrogen_GEMs_iMeta), a genome-scale metabolic model of an organism or community that the file does not name: 13 reactions and 7 genes.
The model file names no subsystems; reactions are grouped by the subsystem or pathway that their identifiers have in BiGG, VMH, KEGG or MetaCyc, so a group may be only a fragment of its pathway.

reaction | equation | compartment | EC | gene rule | PMID
Dihydroxy-acid dehydratase (2,3-dihydroxy-3-methylbutanoate) | (R)-2,3-Dihydroxy-3-methylbutanoate => 3-Methyl-2-oxobutanoate + H2O | cytosol | 4.2.1.9 | - | -
2-isopropylmalate synthase | 3-Methyl-2-oxobutanoate + Acetyl-CoA + H2O => 3-Carboxy-3-hydroxy-4-methylpentanoate + CoA + H+ | cytosol | 2.3.3.13 | JX_bin_23_GM000463 | -
2-isopropylmalate hydratase | 2-Isopropylmaleate + H2O <=> 3-Carboxy-3-hydroxy-4-methylpentanoate | cytosol | 4.2.1.33 | JX_bin_23_GM000245 and JX_bin_23_GM000246 | -
Valine-pyruvate aminotransferase | 3-Methyl-2-oxobutanoate + L-Alanine <=> Pyruvate + L-Valine | cytosol | 2.6.1.66 | JX_bin_23_GM000659 | -
2-aceto-2-hydroxybutanoate synthase | 2-Oxobutanoate + H+ + Pyruvate => (S)-2-Aceto-2-hydroxybutanoate + CO2 | cytosol | 2.2.1.6 | JX_bin_23_GM000149 or JX_bin_23_GM000461 | -
Ketol-acid reductoisomerase (2-Acetolactate) | (S)-2-Aceto-2-hydroxybutanoate + H+ + NADPH <=> (R)-2,3-Dihydroxy-3-methylpentanoate + NADP+ | cytosol | 1.1.1.86 | JX_bin_23_GM000462 | -
Dihydroxy-acid dehydratase (2,3-dihydroxy-3-methylpentanoate) | (R)-2,3-Dihydroxy-3-methylpentanoate => (S)-3-Methyl-2-oxopentanoate + H2O | cytosol | 4.2.1.9 | - | -
Acetolactate synthase | H+ + 2 Pyruvate => (S)-2-Acetolactate + CO2 | cytosol | 2.2.1.6 | JX_bin_23_GM000149 or JX_bin_23_GM000461 | -
Ketol-acid reductoisomerase (2,3-dihydroxy-3-methylbutanoate) | (R)-2,3-Dihydroxy-3-methylbutanoate + NADP+ <=> (S)-2-Acetolactate + H+ + NADPH | cytosol | 1.1.1.383, 1.1.1.86 | JX_bin_23_GM000462 | -
3-isopropylmalate dehydrogenase | 3-Carboxy-2-hydroxy-4-methylpentanoate + NAD+ => 3-Carboxy-4-methyl-2-oxopentanoate + H+ + NADH | cytosol | 1.1.1.85 | - | -
2-Oxo-4-methyl-3-carboxypentanoate decarboxylation | 3-Carboxy-4-methyl-2-oxopentanoate + H+ => 4-Methyl-2-oxopentanoate + CO2 | cytosol | 1.1.1.85 | none (spontaneous) | -
Leucine transaminase | 2-Oxoglutarate + L-Leucine <=> 4-Methyl-2-oxopentanoate + L-Glutamate | cytosol | 2.6.1.42, 2.6.1.6, 2.6.1.67 | - | -
3-isopropylmalate dehydratase | 3-Carboxy-2-hydroxy-4-methylpentanoate <=> 2-Isopropylmaleate + H2O | cytosol | 4.2.1.33 | JX_bin_23_GM000245 and JX_bin_23_GM000246 | -

Genes: JX_bin_23_GM000149, JX_bin_23_GM000461, JX_bin_23_GM000245, JX_bin_23_GM000246, JX_bin_23_GM000463, JX_bin_23_GM000462, JX_bin_23_GM000659

Subsystem: Valine, leucine, and isoleucine metabolism